AGORA2 Streptococcus cristatus LRIIBV4: Inositol phosphate metabolism
Organism: Streptococcus cristatus LRIIBV4
3 reactions and 1 gene.

reaction | equation | compartment | EC | gene rule | PMID
MI1PP: Myo-Inositol 1-Phosphatase | H2O + 1D-myo-inositol 1-phosphate(2-) => myo-inositol + phosphate | cytosol | 3.1.3.25 | ADF95_RS07985 | -
MI3PP: Myo-Inositol 3-Phosphatase | H2O + 1D-myo-inositol 3-phosphate(2-) => myo-inositol + phosphate | cytosol | 3.1.3.25 | ADF95_RS07985 | -
MI4PP: Myo-Inositol 4-Phosphatase | H2O + 1D-myo-inositol 4-phosphate(2-) => myo-inositol + phosphate | cytosol | 3.1.3.25 | ADF95_RS07985 | -